Pathway: Bacterial chemotaxis - Aggregatibacter actinomycetemcomitans ANH9381
KEGG pathway aao02030
Organism: Aggregatibacter actinomycetemcomitans ANH9381 (Prokaryotes > Bacteria > other Gammaproteobacteria > Aggregatibacter)
Genes are placed on KEGG's reference pathway by orthology. The organism may not use every step.
Only part of this genome's gene assignments is listed here.
Class: Cellular Processes > Cell motility

Interactions and regulation (reference wiring, genes placed by orthology)
D-Ribose activates ANH9381_0298 [rbsB]/ANH9381_1043 [rbsB].

Genes
ANH9381_0298: D-ribose transporter subunit RbsB [K10439]
ANH9381_1043: monosaccharide-transporting ATPase [K10439]
